Path2Models BMID000000141013: Fatty acid elongation
Organism: Yersinia pestis bv. Antiqua (strain Antiqua)
25 reactions and 15 genes.
The model assigns no subsystems; reactions are grouped by the KEGG pathway of their KEGG reaction, so a group may be only a fragment of its pathway. Arrows are two-way because the pipeline did not curate directions.

reaction | equation | compartment | EC | gene rule | PMID
MNXR343_i: butanoyl-CoA:acetyl-CoA C-butanoyltransferase | CoA + 3-oxohexanoyl-CoA <=> acetyl-CoA(4-) + butanoyl-CoA | intracellular | 2.3.1.155, 2.3.1.16, 2.3.1.9 | YPA_2098 or YPA_3437 | -
MNXR344_i: Hexanoyl-CoA:acetyl-CoA C-acyltransferase | CoA + 3-oxooctanoyl-CoA <=> acetyl-CoA(4-) + hexanoyl-CoA | intracellular | 2.3.1.155, 2.3.1.16, 2.3.1.9 | YPA_2098 or YPA_3437 | -
MNXR345_i: Octanoyl-CoA:acetyl-CoA C-acyltransferase | CoA + 3-oxodecanoyl-CoA <=> acetyl-CoA(4-) + octanoyl-CoA(4-) | intracellular | 2.3.1.155, 2.3.1.16, 2.3.1.9 | YPA_2098 or YPA_3437 | -
MNXR346_i: Decanoyl-CoA:acetyl-CoA C-acyltransferase | CoA + 3-oxolauroyl-CoA <=> acetyl-CoA(4-) + decanoyl-CoA | intracellular | 2.3.1.155, 2.3.1.16, 2.3.1.9 | YPA_2098 or YPA_3437 | -
MNXR347_i: Lauroyl-CoA:acetyl-CoA C-acyltransferase | CoA + 3-oxotetradecanoyl-CoA <=> acetyl-CoA(4-) + lauroyl-CoA(4-) | intracellular | 2.3.1.155, 2.3.1.16, 2.3.1.9 | YPA_2098 or YPA_3437 | -
MNXR348_i: myristoyl-CoA:acetylCoA C-myristoyltransferase | CoA + 3-oxopalmitoyl-CoA(4-) <=> acetyl-CoA(4-) + myristoyl-CoA(4-) | intracellular | 2.3.1.155, 2.3.1.16, 2.3.1.9 | YPA_2098 or YPA_3437 | -
MNXR15513_i: trans-Tetradec-2-enoyl-CoA reductase | H(+) + NADPH + trans-tetradec-2-enoyl-CoA <=> myristoyl-CoA(4-) + NADP(+) | intracellular | 1.3.1.38, 1.3.1.8 | YPA_2735 | -
MNXR14765_i: hexadecanoyl-CoA:NADP+ trans-2-oxidoreductase | H(+) + (E)-hexadec-2-enoyl-CoA + NADPH <=> NADP(+) + palmitoyl-CoA | intracellular | 1.3.1.38, 1.3.1.8 | YPA_2735 | -
MNXR15466_i: trans-Dodec-2-enoyl-CoA reductase | H(+) + NADPH + trans-dodec-2-enoyl-CoA(4-) <=> lauroyl-CoA(4-) + NADP(+) | intracellular | 1.3.1.38, 1.3.1.8 | YPA_2735 | -
MNXR15771_i: trans-Dec-2-enoyl-CoA reductase | H(+) + trans-dec-2-enoyl-CoA + NADPH <=> decanoyl-CoA + NADP(+) | intracellular | 1.3.1.38, 1.3.1.8 | YPA_2735 | -
MNXR11079_i: trans-Oct-2-enoyl-CoA reductase | H(+) + NADPH + trans-oct-2-enoyl-CoA <=> octanoyl-CoA(4-) + NADP(+) | intracellular | 1.3.1.38, 1.3.1.8 | YPA_2735 | -
MNXR11078_i: trans-Hex-2-enoyl-CoA reductase | H(+) + NADPH + trans-hex-2-enoyl-CoA <=> NADP(+) + hexanoyl-CoA | intracellular | 1.3.1.38, 1.3.1.8 | YPA_2735 | -
MNXR1988_i: Palmitoyl-CoA hydrolase | H2O + palmitoyl-CoA <=> H(+) + palmitate + CoA | intracellular | 3.1.2.2, 3.1.2.22 | YPA_1554 or YPA_2636 or YPA_2575 or YPA_1457 or YPA_3561 or MetaCyc_GHZU_628_MONOMER or MetaCyc_GHZU_1602_MONOMER or MetaCyc_GHZU_2068_MONOMER or MetaCyc_GHZU_2697_MONOMER | -
MNXR2901_i: (S)-hydroxyhexanoyl-CoA:NAD+ oxidoreductase | H(+) + NADH(2-) + 3-oxohexanoyl-CoA <=> (S)-3-hydroxyhexanoyl-CoA + NAD(+) | intracellular | 1.1.1.211, 1.1.1.35 | YPA_2097 or YPA_3436 | -
MNXR1866_i: (S)-Hydroxyhexanoyl-CoA hydro-lyase | H2O + trans-hex-2-enoyl-CoA <=> (S)-3-hydroxyhexanoyl-CoA | intracellular | 4.2.1.-, 4.2.1.17, 4.2.1.74 | YPA_2097 or YPA_3436 | -
MNXR2902_i: (S)-hydroxyoctanoyl-CoA:NAD+ oxidoreductase | H(+) + NADH(2-) + 3-oxooctanoyl-CoA <=> (S)-3-hydroxyoctanoyl-CoA + NAD(+) | intracellular | 1.1.1.211, 1.1.1.35 | YPA_2097 or YPA_3436 | -
MNXR1867_i: (S)-Hydroxyoctanoyl-CoA hydro-lyase | H2O + trans-oct-2-enoyl-CoA <=> (S)-3-hydroxyoctanoyl-CoA | intracellular | 4.2.1.17, 4.2.1.74 | YPA_2097 or YPA_3436 | -
MNXR2903_i: (S)-hydroxydecanoyl-CoA:NAD+ oxidoreductase | H(+) + NADH(2-) + 3-oxodecanoyl-CoA <=> (S)-3-hydroxydecanoyl-CoA + NAD(+) | intracellular | 1.1.1.211, 1.1.1.35 | YPA_2097 or YPA_3436 | -
MNXR1868_i: (S)-Hydroxydecanoyl-CoA hydro-lyase | H2O + trans-dec-2-enoyl-CoA <=> (S)-3-hydroxydecanoyl-CoA | intracellular | 4.2.1.17, 4.2.1.74 | YPA_2097 or YPA_3436 or MetaCyc_GHZU_785_MONOMER | -
MNXR2904_i: (S)-3-hydroxydodecanoyl-CoA:NAD+ oxidoreductase | H(+) + NADH(2-) + 3-oxolauroyl-CoA <=> (S)-3-hydroxylauroyl-CoA + NAD(+) | intracellular | 1.1.1.211, 1.1.1.35 | YPA_2097 or YPA_3436 | -
MNXR1869_i: (S)-3-Hydroxydodecanoyl-CoA hydro-lyase | H2O + trans-dodec-2-enoyl-CoA(4-) <=> (S)-3-hydroxylauroyl-CoA | intracellular | 4.2.1.17, 4.2.1.74 | YPA_2097 or YPA_3436 | -
MNXR2905_i: (S)-3-Hydroxytetradecanoyl-CoA:NAD+ oxidoreductase | H(+) + NADH(2-) + 3-oxotetradecanoyl-CoA <=> (S)-3-hydroxytetradecanoyl-CoA + NAD(+) | intracellular | 1.1.1.211, 1.1.1.35 | YPA_2097 or YPA_3436 | -
MNXR1870_i: (S)-3-Hydroxytetradecanoyl-CoA hydro-lyase | H2O + trans-tetradec-2-enoyl-CoA <=> (S)-3-hydroxytetradecanoyl-CoA | intracellular | 4.2.1.17, 4.2.1.74 | YPA_2097 or YPA_3436 | -
MNXR2906_i: (S)-3-Hydroxyhexadecanoyl-CoA:NAD+ oxidoreductase | H(+) + NADH(2-) + 3-oxopalmitoyl-CoA(4-) <=> NAD(+) + (S)-3-hydroxypalmitoyl-CoA | intracellular | 1.1.1.211, 1.1.1.35 | YPA_2097 or YPA_3436 | -
MNXR1871_i: (S)-3-Hydroxyhexadecanoyl-CoA hydro-lyase | H2O + (E)-hexadec-2-enoyl-CoA <=> (S)-3-hydroxypalmitoyl-CoA | intracellular | 4.2.1.17, 4.2.1.74 | YPA_2097 or YPA_3436 | -

Genes: YPA_2098, YPA_3437, YPA_2097, YPA_3436, MetaCyc_GHZU_785_MONOMER, YPA_1554, YPA_2636, YPA_2575, YPA_1457, YPA_3561, MetaCyc_GHZU_628_MONOMER, MetaCyc_GHZU_1602_MONOMER, MetaCyc_GHZU_2068_MONOMER, MetaCyc_GHZU_2697_MONOMER, YPA_2735